Aromatic Compounds Degradation, Phenylacetyl CoA Catabolom in Pseudomonas putida KT2440
Subsystem of iJN1463_naringeninB12 (ivanmm25/FLYCOP_tools), a genome-scale metabolic model of Pseudomonas putida KT2440. It holds 5 reactions and 7 genes.
The model file names no subsystems; reactions are grouped by the subsystem or pathway that their identifiers have in BiGG, VMH, KEGG or MetaCyc, so a group may be only a fragment of its pathway.

- H+ + Phenylpyruvate -> CO2 + Phenylacetaldehyde in the cytosol. Phenylpyruvate decarboxylase (EC 4.1.1.-, 4.1.1.43), no gene assigned.
- 2 Ferricytochrome c [cytosol] + Reduced pyrroloquinoline-quinone [periplasm] -> 2 Ferrocytochrome c [cytosol] + Pyrroloquinoline-quinone [periplasm]. Cytochrome c reductase  pqq dependent, encoded by PP_2675.
- Glycol + Pyrroloquinoline-quinone -> Glycolaldehyde + Reduced pyrroloquinoline-quinone in the periplasm. Glycol dehydrogenase  forward rxn  ethanol   acetaldehyde, encoded by PP_2674 or PP_2679.
- H2O + Phenethylamine + Pyrroloquinoline-quinone -> Ammonium + Phenylacetaldehyde + Reduced pyrroloquinoline-quinone in the periplasm. Phenethylamine pqq  oxidoreductase  deaminating, encoded by PP_3462 and PP_3461 and PP_3460 and PP_3459.
- Phenylethyl alcohol + Pyrroloquinoline-quinone -> Phenylacetaldehyde + Reduced pyrroloquinoline-quinone in the periplasm. PhenylethylalcoholPQQ oxidoreductase, encoded by PP_2674 or PP_2679.